# Biosynthesis of cofactors - Mycobacterium noviomagense (part 2 of 2)
KEGG pathway mnv01240
Organism: Mycobacterium noviomagense (Prokaryotes > Bacteria > Actinomycetota > Mycobacterium)
Derived from the reference map by orthology, which does not show that the pathway is active here.
Only part of this genome's gene assignments is listed here.

Tetrahydrofolate biosynthesis, mediated by ribA and trpF, GTP => THF (module M00840, partly present)
(3) Dihydroneopterin phosphate => 7,8-Dihydroneopterin. Reaction R04621.
(4) 7,8-Dihydroneopterin => 6-(Hydroxymethyl)-7,8-dihydropterin. 7,8-Dihydroneopterin <=> Glycolaldehyde + 6-(Hydroxymethyl)-7,8-dihydropterin (R03504, EC 4.1.2.25). Catalysed by 7,8-dihydroneopterin aldolase/epimerase/oxygenase: folB (MNVI_12910).
(5) 6-(Hydroxymethyl)-7,8-dihydropterin => 6-Hydroxymethyl-7,8-dihydropterin diphosphate. ATP + 6-(Hydroxymethyl)-7,8-dihydropterin <=> AMP + 6-Hydroxymethyl-7,8-dihydropterin diphosphate (R03503, EC 2.7.6.3). Catalysed by 2-amino-4-hydroxy-6-hydroxymethyldihydropteridine diphosphokinase: folK (MNVI_12900).
(6) From the product of step 4: 6-(Hydroxymethyl)-7,8-dihydropterin => Dihydropteroate. 6-(Hydroxymethyl)-7,8-dihydropterin + 4-Aminobenzoate <=> Dihydropteroate + H2O (R03066, EC 2.5.1.15). Catalysed by dihydropteroate synthase: folP1 (MNVI_12920).
(7) From the product of step 5: 6-Hydroxymethyl-7,8-dihydropterin diphosphate => Dihydropteroate. 6-Hydroxymethyl-7,8-dihydropterin diphosphate + 4-Aminobenzoate <=> Diphosphate + Dihydropteroate (R03067, EC 2.5.1.15). Catalysed by dihydropteroate synthase: folP1.
(8) Dihydropteroate => Dihydrofolate. ATP + Dihydropteroate + L-Glutamate <=> ADP + Orthophosphate + Dihydrofolate (R02237, EC 6.3.2.12, 6.3.2.17). Catalysed by dihydrofolate synthase / folylpolyglutamate synthase: folC (MNVI_01600).
(9) Dihydrofolate <=> Tetrahydrofolate. Tetrahydrofolate + NAD+ <=> Dihydrofolate + NADH + H+ (R00936, EC 1.5.1.3). Catalysed by dihydrofolate reductase: folA (MNVI_33550). Alternatively: Tetrahydrofolate + NADP+ <=> Dihydrofolate + NADPH + H+ (R00939, EC 1.5.1.3). Catalysed by dihydrofolate reductase: folA.

De novo pyrimidine biosynthesis, glutamine (+ PRPP) => UMP (module M00051, partly present)
(1) L-Glutamine => Carbamoyl phosphate. 2 ATP + L-Glutamine + HCO3- + H2O <=> 2 ADP + Orthophosphate + L-Glutamate + Carbamoyl phosphate (R00575, EC 6.3.5.5). Catalysed by carbamoyl-phosphate synthase large subunit: carB (MNVI_36880); carbamoyl-phosphate synthase small subunit: carA (MNVI_36870).
(2) Carbamoyl phosphate => N-Carbamoyl-L-aspartate. Carbamoyl phosphate + L-Aspartate <=> Orthophosphate + N-Carbamoyl-L-aspartate (R01397, EC 2.1.3.2). Catalysed by aspartate carbamoyltransferase catalytic subunit: pyrB (MNVI_36830).
(3) N-Carbamoyl-L-aspartate => (S)-Dihydroorotate. (S)-Dihydroorotate + H2O <=> N-Carbamoyl-L-aspartate (R01993, EC 3.5.2.3). Catalysed by dihydroorotase: pyrC (MNVI_36840).
(4) (S)-Dihydroorotate => Orotate. (S)-Dihydroorotate + Quinone <=> Orotate + Hydroquinone (R01868, EC 1.3.5.2). Catalysed by dihydroorotate dehydrogenase: pyrD (MNVI_43680).
(5) Orotate + 5-Phospho-alpha-D-ribose 1-diphosphate => Orotidine 5'-phosphate. Orotidine 5'-phosphate + Diphosphate <=> Orotate + 5-Phospho-alpha-D-ribose 1-diphosphate (R01870, EC 2.4.2.10). Catalysed by orotate phosphoribosyltransferase: pyrE (MNVI_21360).
(6) Orotidine 5'-phosphate => UMP. Orotidine 5'-phosphate <=> UMP + CO2 (R00965, EC 4.1.1.23). Catalysed by orotidine-5'-phosphate decarboxylase: pyrF (MNVI_36890).

Menaquinone biosynthesis, chorismate (+ polyprenyl-PP) => menaquinol (module M00116, partly present)
(1) Chorismate <=> Isochorismate. Reaction R01717.
(2) Isochorismate => 2-Succinyl-5-enolpyruvyl-6-hydroxy-3-cyclohexene-1-carboxylate. Isochorismate + 2-Oxoglutarate <=> 2-Succinyl-5-enolpyruvyl-6-hydroxy-3-cyclohexene-1-carboxylate + CO2 (R08165, EC 2.2.1.9). Catalysed by 2-succinyl-5-enolpyruvyl-6-hydroxy-3-cyclohexene-1-carboxylate synthase: menD (MNVI_23670).
(3) 2-Succinyl-5-enolpyruvyl-6-hydroxy-3-cyclohexene-1-carboxylate => (1R,6R)-6-Hydroxy-2-succinylcyclohexa-2,4-diene-1-carboxylate. Reaction R08166.
(4) (1R,6R)-6-Hydroxy-2-succinylcyclohexa-2,4-diene-1-carboxylate => 2-Succinylbenzoate. 2-Succinylbenzoate + H2O <=> (1R,6R)-6-Hydroxy-2-succinylcyclohexa-2,4-diene-1-carboxylate (R04031, EC 4.2.1.113). Catalysed by o-succinylbenzoate synthase: menC (MNVI_23620).
(5) 2-Succinylbenzoate => 2-Succinylbenzoyl-CoA. ATP + 2-Succinylbenzoate + CoA <=> AMP + Diphosphate + 2-Succinylbenzoyl-CoA (R04030, EC 6.2.1.26). Catalysed by o-succinylbenzoate---CoA ligase: menE (MNVI_23510).
(6) 2-Succinylbenzoyl-CoA => 1,4-Dihydroxy-2-naphthoyl-CoA. 2-Succinylbenzoyl-CoA <=> 1,4-Dihydroxy-2-naphthoyl-CoA + H2O (R07263, EC 4.1.3.36). Catalysed by naphthoate synthase: menB (MNVI_23570).
(7) 1,4-Dihydroxy-2-naphthoyl-CoA => 1,4-Dihydroxy-2-naphthoate. 1,4-Dihydroxy-2-naphthoyl-CoA + H2O <=> 1,4-Dihydroxy-2-naphthoate + CoA (R07262, EC 3.1.2.28). Catalysed by 1,4-dihydroxy-2-naphthoyl-CoA hydrolase: MNVI_40910.
(8) 1,4-Dihydroxy-2-naphthoate + all-trans-Polyprenyl diphosphate => Demethylmenaquinol. Reaction R10757.
(9) Demethylmenaquinol => Menaquinol. Demethylmenaquinol + S-Adenosyl-L-methionine <=> Menaquinol + S-Adenosyl-L-homocysteine (R09736, EC 2.1.1.163). Catalysed by demethylmenaquinone methyltransferase / 2-methoxy-6-polyprenyl-1,4-benzoquinol methylase: menG (MNVI_23710).

Thiamine biosynthesis, prokaryotes, AIR (+ DXP/glycine) => TMP/TPP (module M00895, partly present)
(1) Sulfur-carrier protein => Adenylyl-[sulfur-carrier protein]. Reaction R07459.
(2) Adenylyl-[sulfur-carrier protein] => Thiocarboxy-[sulfur-carrier protein]. [Enzyme]-S-sulfanylcysteine + Adenylyl-[sulfur-carrier protein] + Reduced acceptor <=> AMP + Thiocarboxy-[sulfur-carrier protein] + [Enzyme]-cysteine + Acceptor (R07461, EC 2.8.1.4). Catalysed by tRNA uracil 4-sulfurtransferase: thiI (MNVI_29580).
(3) New starting compound: Glycine => Iminoglycine. Glycine + Oxygen <=> Iminoglycine + Hydrogen peroxide (R07463, EC 1.4.3.19). Catalysed by glycine oxidase: thiO (MNVI_21940).
(4) 1-Deoxy-D-xylulose 5-phosphate + Iminoglycine + Thiocarboxy-[sulfur-carrier protein] => 2-[(2R,5Z)-2-Carboxy-4-methylthiazol-5(2H)-ylidene]ethyl phosphate. 1-Deoxy-D-xylulose 5-phosphate + Iminoglycine + Thiocarboxy-[sulfur-carrier protein] <=> 2-[(2R,5Z)-2-Carboxy-4-methylthiazol-5(2H)-ylidene]ethyl phosphate + Sulfur-carrier protein + 2 H2O (R10247, EC 2.8.1.10). Catalysed by thiazole synthase: thiG (MNVI_21960).
(5) 2-[(2R,5Z)-2-Carboxy-4-methylthiazol-5(2H)-ylidene]ethyl phosphate => 2-(2-Carboxy-4-methylthiazol-5-yl)ethyl phosphate. Reaction R09977.
(6) New starting compound: Aminoimidazole ribotide => 4-Amino-2-methyl-5-(phosphooxymethyl)pyrimidine. Aminoimidazole ribotide + S-Adenosyl-L-methionine <=> 4-Amino-2-methyl-5-(phosphooxymethyl)pyrimidine + 5'-Deoxyadenosine + L-Methionine + Formate + CO (R03472, EC 4.1.99.17). Catalysed by phosphomethylpyrimidine synthase: thiC (MNVI_22150).
(7) 4-Amino-2-methyl-5-(phosphooxymethyl)pyrimidine => 4-Amino-5-hydroxymethyl-2-methylpyrimidine diphosphate. Reaction R04509.
(8) 4-Amino-5-hydroxymethyl-2-methylpyrimidine diphosphate + 2-(2-Carboxy-4-methylthiazol-5-yl)ethyl phosphate => Thiamin monophosphate. 4-Amino-5-hydroxymethyl-2-methylpyrimidine diphosphate + 2-(2-Carboxy-4-methylthiazol-5-yl)ethyl phosphate <=> Thiamin monophosphate + Diphosphate + CO2 (R10712, EC 2.5.1.3). Catalysed by thiamine-phosphate pyrophosphorylase: thiE (MNVI_21930).
(9) Thiamin monophosphate => Thiamin diphosphate. ATP + Thiamin monophosphate <=> ADP + Thiamin diphosphate (R00617, EC 2.7.4.16). Catalysed by thiamine-monophosphate kinase: thiL (MNVI_31530).

Molybdenum cofactor biosynthesis, GTP => molybdenum cofactor (module M00880, partly present)
(1) GTP => (8S)-3',8-Cyclo-7,8-dihydroguanosine 5'-triphosphate. GTP + S-Adenosyl-L-methionine + Reduced acceptor <=> (8S)-3',8-Cyclo-7,8-dihydroguanosine 5'-triphosphate + 5'-Deoxyadenosine + L-Methionine + Acceptor (R09394, EC 4.1.99.22). Catalysed by GTP 3',8-cyclase: moaA2 (MNVI_08790).
(2) (8S)-3',8-Cyclo-7,8-dihydroguanosine 5'-triphosphate => Precursor Z. (8S)-3',8-Cyclo-7,8-dihydroguanosine 5'-triphosphate + H2O <=> Precursor Z + Diphosphate (R11372, EC 4.6.1.17). Catalysed by cyclic pyranopterin monophosphate synthase: moaC2 (MNVI_08840).
(3) Precursor Z => Molybdopterin. Precursor Z + 2 Thiocarboxy-[sulfur-carrier protein] <=> Molybdopterin + 2 Sulfur-carrier protein (R09395, EC 2.8.1.12). Catalysed by molybdopterin synthase catalytic subunit: moaE2 (MNVI_08820).
(4) Molybdopterin => Adenylated molybdopterin. Reaction R09726.
(5) Adenylated molybdopterin => Molybdoenzyme molybdenum cofactor. Adenylated molybdopterin + Molybdate <=> Molybdoenzyme molybdenum cofactor + AMP + H2O (R09735, EC 2.10.1.1). Catalysed by molybdopterin molybdotransferase: MNVI_07660, moeA2 (MNVI_22340).

C1-unit interconversion, prokaryotes (module M00140, partly present)
(1) Tetrahydrofolate => 5,10-Methylenetetrahydrofolate. 5,10-Methylenetetrahydrofolate + Glycine + H2O <=> Tetrahydrofolate + L-Serine (R00945, EC 2.1.2.1). Catalysed by glycine hydroxymethyltransferase: glyA1 (MNVI_06260), glyA (MNVI_06270).
(2) 5,10-Methylenetetrahydrofolate <=> 5,10-Methenyltetrahydrofolate. 5,10-Methylenetetrahydrofolate + NADP+ <=> 5,10-Methenyltetrahydrofolate + NADPH (R01220, EC 1.5.1.5). Catalysed by methylenetetrahydrofolate dehydrogenase (NADP+) / methenyltetrahydrofolate cyclohydrolase: folD (MNVI_27050).
(3) 5,10-Methenyltetrahydrofolate <=> 10-Formyltetrahydrofolate. 5,10-Methenyltetrahydrofolate + H2O <=> 10-Formyltetrahydrofolate + H+ (R01655, EC 3.5.4.9). Catalysed by methylenetetrahydrofolate dehydrogenase (NADP+) / methenyltetrahydrofolate cyclohydrolase: folD.
(4) 10-Formyltetrahydrofolate => Tetrahydrofolate. Reaction R00943.

Further reactions
Cobalt-sirohydrochlorin => Cobalt-factor III. Cobalt-sirohydrochlorin + S-Adenosyl-L-methionine <=> Cobalt-factor III + S-Adenosyl-L-homocysteine (R05808, EC 2.1.1.151). Catalysed by precorrin-2 C20-methyltransferase / precorrin-3B C17-methyltransferase: cobIJ.
Cobalt-precorrin 4 => Cobalt-precorrin 5A. Cobalt-precorrin 4 + S-Adenosyl-L-methionine <=> Cobalt-precorrin 5A + S-Adenosyl-L-homocysteine (R05810, EC 2.1.1.271). Catalysed by precorrin-4/cobalt-precorrin-4 C11-methyltransferase: cobM.
Cobalt-precorrin 6 => Cobalt-dihydro-precorrin 6. Cobalt-precorrin 6 + NADH + H+ <=> Cobalt-dihydro-precorrin 6 + NAD+ (R05812, EC 1.3.1.106). Catalysed by precorrin-6A/cobalt-precorrin-6A reductase: cobK.
Cobalt-dihydro-precorrin 6 => Cobalt-precorrin 7. Cobalt-dihydro-precorrin 6 + S-Adenosyl-L-methionine <=> Cobalt-precorrin 7 + S-Adenosyl-L-homocysteine + CO2 (R07774, EC 2.1.1.196). Catalysed by precorrin-6B C5,15-methyltransferase / cobalt-precorrin-6B C5,C15-methyltransferase: cobL.
Cobalt-precorrin 7 => Cobalt-precorrin 8. Cobalt-precorrin 7 + S-Adenosyl-L-methionine <=> Cobalt-precorrin 8 + S-Adenosyl-L-homocysteine (R07775, EC 2.1.1.289). Catalysed by precorrin-6B C5,15-methyltransferase / cobalt-precorrin-6B C5,C15-methyltransferase: cobL.
Cobalt-precorrin 8 <=> Cobyrinate (R05814, EC 5.4.99.60). Catalysed by precorrin-8X/cobalt-precorrin-8 methylmutase: cobH.
Cobyrinate => Cob(II)yrinate a,c diamide. Cobyrinate + 2 L-Glutamine + 2 ATP + 2 H2O <=> Cob(II)yrinate a,c diamide + 2 L-Glutamate + 2 ADP + 2 Orthophosphate (R05815, EC 6.3.5.11). Catalysed by cobyrinic acid a,c-diamide synthase: cobB_3.
3-Ketoglutaryl-[acp] methyl ester => 3-Hydroxyglutaryl-[acp] methyl ester. 3-Ketoglutaryl-[acp] methyl ester + NADPH + H+ <=> 3-Hydroxyglutaryl-[acp] methyl ester + NADP+ (R10116, EC 1.1.1.100). Catalysed by 3-oxoacyl-[acyl-carrier protein] reductase: MNVI_02970, fabG2 (MNVI_03120), MNVI_09780, MNVI_09930, MNVI_12400, fabG4 (MNVI_20020).
3-Ketopimeloyl-[acp] methyl ester => 3-Hydroxypimeloyl-[acp] methyl ester. 3-Ketopimeloyl-[acp] methyl ester + NADPH + H+ <=> 3-Hydroxypimeloyl-[acp] methyl ester + NADP+ (R10120, EC 1.1.1.100). Catalysed by 3-oxoacyl-[acyl-carrier protein] reductase: MNVI_02970, fabG2, MNVI_09780, MNVI_09930, MNVI_12400, fabG4.
2-Methoxy-6-all-trans-polyprenyl-1,4-benzoquinol => 5-Methoxy-2-methyl-3-(all-trans-polyprenyl)benzene-1,4-diol. S-Adenosyl-L-methionine + 2-Methoxy-6-all-trans-polyprenyl-1,4-benzoquinol <=> S-Adenosyl-L-homocysteine + 5-Methoxy-2-methyl-3-(all-trans-polyprenyl)benzene-1,4-diol (R09737, EC 2.1.1.201). Catalysed by demethylmenaquinone methyltransferase / 2-methoxy-6-polyprenyl-1,4-benzoquinol methylase: menG.
D-Fructose 6-phosphate => D-Mannose 6-phosphate. D-Mannose 6-phosphate <=> D-Fructose 6-phosphate (R00772, EC 5.3.1.8). Catalysed by mannose-6-phosphate isomerase: manA (MNVI_28240).
D-Mannose 1-phosphate => GDP-mannose. GTP + D-Mannose 1-phosphate <=> Diphosphate + GDP-mannose (R00885, EC 2.7.7.13). Catalysed by mannose-1-phosphate guanylyltransferase: manB_1 (MNVI_28150).
D-Glucose 1-phosphate => UDP-glucose. UTP + D-Glucose 1-phosphate <=> Diphosphate + UDP-glucose (R00289, EC 2.7.7.9). Catalysed by UTP--glucose-1-phosphate uridylyltransferase: galU (MNVI_07670).
UDP-glucose => UDP-glucuronate. UDP-glucose + H2O + 2 NAD+ <=> UDP-glucuronate + 2 NADH + 2 H+ (R00286, EC 1.1.1.22). Catalysed by UDPglucose 6-dehydrogenase: udgA (MNVI_20970), ugd (MNVI_32450).
2-Oxo-3-hydroxy-4-phosphobutanoate <=> O-Phospho-4-hydroxy-L-threonine. O-Phospho-4-hydroxy-L-threonine + 2-Oxoglutarate <=> 2-Oxo-3-hydroxy-4-phosphobutanoate + L-Glutamate (R05085, EC 2.6.1.52). Catalysed by phosphoserine aminotransferase: serC (MNVI_08650).
Pyridoxine phosphate => Pyridoxal phosphate. Pyridoxine phosphate + Oxygen <=> Hydrogen peroxide + Pyridoxal phosphate (R00278, EC 1.4.3.5). Catalysed by pyridoxamine 5'-phosphate oxidase: pdxH (MNVI_08600).
(2S)-2-Phospholactate => (2S)-Lactyl-2-diphospho-5'-guanosine. (2S)-2-Phospholactate + GTP <=> (2S)-Lactyl-2-diphospho-5'-guanosine + Diphosphate (R09397, EC 2.7.7.68). Catalysed by 2-phospho-L-lactate/phosphoenolpyruvate guanylyltransferase: cofC (MNVI_31490).
(2S)-Lactyl-2-diphospho-5'-guanosine + 7,8-Didemethyl-8-hydroxy-5-deazariboflavin => Coenzyme F420-0. 7,8-Didemethyl-8-hydroxy-5-deazariboflavin + (2S)-Lactyl-2-diphospho-5'-guanosine <=> Coenzyme F420-0 + GMP (R09398, EC 2.7.8.28). Catalysed by LPPG:FO 2-phospho-L-lactate transferase: cofD (MNVI_28180).
3-Aminopropanal => beta-Alanine. 3-Aminopropanal + NAD+ + H2O <=> beta-Alanine + NADH + H+ (R00904, EC 1.2.1.3). Catalysed by aldehyde dehydrogenase (NAD+): MNVI_02420, MNVI_09420, aldA (MNVI_11260), MNVI_17930, MNVI_18500, MNVI_19690, MNVI_29360.
8-Amino-7-(carboxyamino)nonanoate => Dethiobiotin. 8-Amino-7-(carboxyamino)nonanoate + ATP <=> Dethiobiotin + ADP + Orthophosphate (R12934, EC 6.3.3.3). Catalysed by dethiobiotin synthetase: bioD.
L-Glutamate => gamma-L-Glutamyl-L-cysteine. ATP + L-Glutamate + L-Cysteine <=> ADP + Orthophosphate + gamma-L-Glutamyl-L-cysteine (R00894, EC 6.3.2.2). Catalysed by glutamate---cysteine ligase: gshA (MNVI_14060).
D-Ribose 5-phosphate + D-Glyceraldehyde 3-phosphate + L-Glutamine => Pyridoxal phosphate. D-Ribose 5-phosphate + D-Glyceraldehyde 3-phosphate + L-Glutamine <=> Pyridoxal phosphate + L-Glutamate + 3 H2O + Orthophosphate (R10089, EC 4.3.3.6). Catalysed by pyridoxal 5'-phosphate synthase pdxS subunit: pdxS (MNVI_36090); pyridoxal 5'-phosphate synthase pdxT subunit: pdxT (MNVI_36110).
Chorismate => 4-Amino-4-deoxychorismate. Chorismate + L-Glutamine <=> 4-Amino-4-deoxychorismate + L-Glutamate (R01716, EC 2.6.1.85). Catalysed by para-aminobenzoate synthetase component II: pabA (MNVI_16890); para-aminobenzoate synthetase component I: MNVI_07140.
Heme => Heme O. Heme + H2O + trans,trans-Farnesyl diphosphate <=> Heme O + Diphosphate (R07411, EC 2.5.1.141). Catalysed by heme o synthase: ctaB (MNVI_37390).
Heme O => Heme A. Heme O + H2O + 2 Acceptor <=> Heme A + 2 Reduced acceptor (R07412, EC 1.17.99.9). Catalysed by heme a synthase: MNVI_37440.
GTP => 7,8-Dihydroneopterin 3'-triphosphate. GTP + H2O <=> 7,8-Dihydroneopterin 3'-triphosphate + Formate (R00424, EC 3.5.4.16). Catalysed by GTP cyclohydrolase IA: folE (MNVI_12930).
4-Methyl-5-(2-phosphooxyethyl)thiazole + 4-Amino-5-hydroxymethyl-2-methylpyrimidine diphosphate => Thiamin monophosphate. 4-Amino-5-hydroxymethyl-2-methylpyrimidine diphosphate + 4-Methyl-5-(2-phosphooxyethyl)thiazole <=> Diphosphate + Thiamin monophosphate (R03223, EC 2.5.1.3). Catalysed by thiamine-phosphate pyrophosphorylase: thiE.
NAD+ => NADP+. ATP + NAD+ <=> ADP + NADP+ (R00104, EC 2.7.1.23). Catalysed by NAD+ kinase: ppnK (MNVI_39480).
Dihydrofolate <=> Folate. Dihydrofolate + NAD+ <=> Folate + NADH + H+ (R02235, EC 1.5.1.3). Catalysed by dihydrofolate reductase: folA.
Folate => Tetrahydrofolate. Tetrahydrofolate + 2 NAD+ <=> Folate + 2 NADH + 2 H+ (R00937, EC 1.5.1.3). Catalysed by dihydrofolate reductase: folA.
Tetrahydrofolate <=> THF-L-glutamate. ATP + Tetrahydrofolate + L-Glutamate <=> ADP + Orthophosphate + THF-L-glutamate (R00942, EC 6.3.2.17). Catalysed by dihydrofolate synthase / folylpolyglutamate synthase: folC.
Folate => Tetrahydrofolate. Tetrahydrofolate + 2 NADP+ <=> Folate + 2 NADPH + 2 H+ (R00940, EC 1.5.1.3). Catalysed by dihydrofolate reductase: folA.
Dihydrofolate <=> Folate. Dihydrofolate + NADP+ <=> Folate + NADPH + H+ (R02236, EC 1.5.1.3). Catalysed by dihydrofolate reductase: folA.
Enzyme N6-(dihydrolipoyl)lysine <=> Enzyme N6-(lipoyl)lysine. Enzyme N6-(dihydrolipoyl)lysine + NAD+ <=> Enzyme N6-(lipoyl)lysine + NADH + H+ (R07618, EC 1.8.1.4). Catalysed by dihydrolipoyl dehydrogenase: lpdC (MNVI_22580).
L-Methionine => S-Adenosyl-L-methionine. Orthophosphate + Diphosphate + S-Adenosyl-L-methionine <=> ATP + L-Methionine + H2O (R00177, EC 2.5.1.6). Catalysed by S-adenosylmethionine synthetase: metK (MNVI_36970).
Nicotinamide => Nicotinate. Nicotinamide + H2O <=> Nicotinate + Ammonia (R01268, EC 3.5.1.19). Catalysed by nicotinamidase/pyrazinamidase: pncA (MNVI_42770).
Nicotinate => Nicotinate D-ribonucleotide. Nicotinate D-ribonucleotide + Diphosphate + ADP + Orthophosphate <=> Nicotinate + 5-Phospho-alpha-D-ribose 1-diphosphate + ATP + H2O + H+ (R01724, EC 6.3.4.21). Catalysed by nicotinate phosphoribosyltransferase: pncB1 (MNVI_03340).
Cob(I)alamin => Cobamide coenzyme. ATP + Cob(I)alamin <=> Triphosphate + Cobamide coenzyme (R01492, EC 2.5.1.17). Catalysed by cob(I)alamin adenosyltransferase: cobO.
L-Cysteine => [Enzyme]-S-sulfanylcysteine. [Enzyme]-cysteine + L-Cysteine <=> [Enzyme]-S-sulfanylcysteine + L-Alanine (R07460, EC 2.8.1.7). Catalysed by cysteine desulfurase: iscS (MNVI_31000).
7,8-Dihydrobiopterin => Tetrahydrobiopterin. Tetrahydrobiopterin + NADP+ <=> 7,8-Dihydrobiopterin + NADPH + H+ (R11765, EC 1.5.1.3). Catalysed by dihydrofolate reductase: folA.
THF-polyglutamate <=> THF-polyglutamate. ATP + THF-polyglutamate(n) + L-Glutamate <=> ADP + Orthophosphate + THF-polyglutamate(n+1) (R04241, EC 6.3.2.17). Catalysed by dihydrofolate synthase / folylpolyglutamate synthase: folC.

Modules complete in this genome
Adenine ribonucleotide biosynthesis, IMP => ADP,ATP (M00049)
Pyrimidine ribonucleotide biosynthesis, UMP => UDP/UTP,CDP/CTP (M00052)
NAD biosynthesis, aspartate => quinolinate => NAD (M00115)
Pantothenate biosynthesis, valine/L-aspartate => pantothenate (M00119)
Coenzyme A biosynthesis, pantothenate => CoA (M00120)
Cobalamin biosynthesis, cobyrinate a,c-diamide => cobalamin (M00122)
Biotin biosynthesis, pimeloyl-ACP/CoA => biotin (M00123)
Siroheme biosynthesis, glutamyl-tRNA => siroheme (M00846)
Lipoic acid biosynthesis, plants and bacteria, octanoyl-ACP => dihydrolipoyl-E2/H (M00881)
Pyridoxal phosphate biosynthesis, R5P + glyceraldehyde-3P + glutamine => pyridoxal-P (M00916)
